763034.3 (emmamglass/ProbioticsAndWomensHealth): Sphingolipid metabolism
Organism: Bacteroides fluxus YIT 12057
6 reactions and 37 genes.
The model file names no subsystems; reactions are grouped by the subsystem or pathway that their identifiers have in BiGG, VMH, KEGG or MetaCyc, so a group may be only a fragment of its pathway.
The model names genes by KEGG entries, such as lrs:PX52LOC_03356. These are probably homologs, not this organism's own genes.

- LacCer + H2O <=> alpha-D-Galactose + Glucocerebroside in the cytosol. R06099 (EC 3.2.1.23), encoded by lrs:PX52LOC_03356 or halg:HUG10_16330 or bhl:Bache_2795 or fgg:FSB75_17425 or bcac:CGC64_07215 or psn:Pedsa_3402 or alq:C7Y71_008085 or bhl:Bache_0786 or bgd:bgla_1g01550 or tsc:TSC_c19250 or alus:STSP2_02529 or bun:Bun01g_09460 or bhl:Bache_0603 or bun:Bun01g_00360 or bun:Bun01g_10570 or bcel:BcellWH2_02118 or bis:DXK01_003165 or fmg:HYN48_03960 or vbh:CMV30_06060 or bhl:Bache_0601.
- H2O + Cerebroside <=> Ceramide + alpha-D-Galactose in the cytosol. D-galactosyl-N-acylsphingosine galactohydrolase (EC 3.2.1.46), encoded by wfu:AXE80_06115.
- H2O + Glucocerebroside <=> Ceramide + ALPHA-D-GLUCOSE in the cytosol. D-Glucosyl-N-acylsphingosine glucohydrolase (EC 3.2.1.45), encoded by bhl:Bache_0611.
- Digalactosylceramide + H2O <=> Cerebroside + beta D-Galactose in the cytosol. Digalactosylceramide galactohydrolase (EC 3.2.1.22), encoded by rdp:RD2015_1133 or hyd:PK28_16745 or orh:Ornrh_1411 or bxy:BXY_19750 or bcel:BcellWH2_01331.
- Sulfatide + H2O <=> Sulfate + H+ + Cerebroside in the cytosol. Sulfatide sulfohydrolase (EC 3.1.6.1, 3.1.6.8), encoded by gog:C1280_04490 or spib:G8759_28460 or bip:Bint_1411 or ciu:G4D55_14905 or bhl:Bache_0575 or zga:ZOBELLIA_3513 or bcac:CGC64_04205 or phl:KKY_3091.
- Cerebroside + 5-acetamido-3,5-dideoxy-D-glycero-beta-D-galacto-non-2-ulopyranosonate <=> GM4 + H2O in the cytosol. Acylneuraminyl hydrolase (EC 3.2.1.18), encoded by bfr:BF1729 or tpyo:X956_00875.

Genes: lrs:PX52LOC_03356, halg:HUG10_16330, bhl:Bache_2795, fgg:FSB75_17425, bcac:CGC64_07215, psn:Pedsa_3402, alq:C7Y71_008085, bhl:Bache_0786, bgd:bgla_1g01550, tsc:TSC_c19250, alus:STSP2_02529, bun:Bun01g_09460, bhl:Bache_0603, bun:Bun01g_00360, bun:Bun01g_10570, bcel:BcellWH2_02118, bis:DXK01_003165, fmg:HYN48_03960, vbh:CMV30_06060, bhl:Bache_0601, rdp:RD2015_1133, hyd:PK28_16745, orh:Ornrh_1411, bxy:BXY_19750, bcel:BcellWH2_01331, gog:C1280_04490, spib:G8759_28460, bip:Bint_1411, ciu:G4D55_14905, bhl:Bache_0575, zga:ZOBELLIA_3513, bcac:CGC64_04205, phl:KKY_3091, bhl:Bache_0611, bfr:BF1729, tpyo:X956_00875, wfu:AXE80_06115